One subsystem of Andres (Talon-Jost/SynCom), a genome-scale metabolic model of an organism or community that the file does not name: 4 reactions and 1 gene.

- H2O + NAD + Ferulaldehyde -> 2 H+ + NADH + Ferulate in the cytosol. Coniferyl aldehyde:NAD oxidoreductase (EC 1.2.1.68), encoded by gnl_DSMZ_unitig_0_quiver_consensus_6630194_6631483.
- H2O + NADP + Ferulaldehyde -> 2 H+ + NADPH + Ferulate in the cytosol. Coniferyl aldehyde:NADP oxidoreductase (EC 1.2.1.68), encoded by gnl_DSMZ_unitig_0_quiver_consensus_6630194_6631483.
- H2O + NAD + Sinapaldehyde -> 2 H+ + NADH + Sinapate in the cytosol. sinapoyl aldehyde:NAD oxidoreductase (EC 1.2.1.68), encoded by gnl_DSMZ_unitig_0_quiver_consensus_6630194_6631483.
- H2O + NADP + Sinapaldehyde <-> 2 H+ + NADPH + Sinapate in the cytosol. sinapoyl aldehyde:NADP oxidoreductase (EC 1.2.1.68), encoded by gnl_DSMZ_unitig_0_quiver_consensus_6630194_6631483.

Subsystem: ferulate and sinapate biosynthesis